1121102.3 (emmamglass/ProbioticsAndWomensHealth): Starch and sucrose metabolism
Organism: Campylobacter ureolyticus DSM 20703
6 reactions and 4 genes.
The model file names no subsystems; reactions are grouped by the subsystem or pathway that their identifiers have in BiGG, VMH, KEGG or MetaCyc, so a group may be only a fragment of its pathway.
Identifiers like lsz:JCM16776_1699 are KEGG genes, often of other species, which seem to stand in for this genome's matching genes.

1. rxn11965 (rxn11965_c), EC 2.7.1.69
   TRHL + Protein N-pros-phosphohistidine ⇌ Trehalose 6-phosphate + Protein histidine  (cytosol)
   Genes: lsz:JCM16776_1699

2. Alpha,Alpha-Trehalose-6-Phosphate Phosphoglucohydrolase (rxn15073_c), EC 3.2.1.122
   H2O + Trehalose 6-phosphate ⇌ ALPHA-D-GLUCOSE + 6-O-phosphonato-alpha-D-glucopyranose  (cytosol)
   Genes: elp:P12B_c3817

3. Maltose-6'-phosphate 6-phosphoglucohydrolase (rxn15075_c), EC 3.2.1.122
   H2O + maltose-6-phosphate ⇌ ALPHA-D-GLUCOSE + 6-O-phosphonato-alpha-D-glucopyranose  (cytosol)
   Genes: elp:P12B_c3817

4. Protein-N(pai)-phosphohistidine:sugar N(pai)-phosphotransferase (rxn15449_c), EC 2.7.1.69
   Maltose + Protein N-pros-phosphohistidine ⇌ maltose-6-phosphate + Protein histidine  (cytosol)
   Genes: lsz:JCM16776_1699

5. 1,4-alpha-D-Glucan:orthophosphate alpha-D-glucosyltransferase (rxn31426_c), EC 2.4.1.1
   Glucose-1-phosphate + Amylose ⇌ Starch + Phosphate  (cytosol)
   Genes: let:O77CONTIG1_04657

6. UDP glucuronic epimerase (rxn38824_c), EC 5.1.3.6
   UDPglucuronate ⇌ UDPgalacturonate  (cytosol)
   Genes: deo:CAY53_10930